Glutathione metabolism in Latilactobacillus curvatus
Subsystem of Latilactobacillus_curvatus_ELA214060_testmultiplegenomes (TheMEMOLab/SalmonMicrobialGenomeAtlas_SMGA), a genome-scale metabolic model of Latilactobacillus curvatus. It holds 3 reactions and 2 genes.
The model file names no subsystems; reactions are grouped by the subsystem or pathway that their identifiers have in BiGG, VMH, KEGG or MetaCyc, so a group may be only a fragment of its pathway.

1. L cysteinylglycine dipeptidase (R_rxn00650), EC 3.4.11.1, 3.4.11.2, 3.4.11.23
   H2O + Cys Gly ⇌ Glycine + L-Cysteine  (cytosol)
   Genes: Latilactobacillus_curvatus_ELA214060__testmultiplegenomes.RAST.CDS.250

2. L glutamate L cysteine gamma ligase ADP forming (R_rxn00646), EC 6.3.2.2
   ATP + L-Glutamate + L-Cysteine → ADP + Phosphate + H+ + Gamma-L-Glutamyl-L-cysteine  (cytosol)
   Genes: Latilactobacillus_curvatus_ELA214060__testmultiplegenomes.RAST.CDS.1228

3. gamma L glutamyl L cysteine glycine ligase ADP forming (R_rxn00351), EC 6.3.2.3
   ATP + Glycine + Gamma-L-Glutamyl-L-cysteine → ADP + Phosphate + H+ + Reduced glutathione  (cytosol)
   Genes: Latilactobacillus_curvatus_ELA214060__testmultiplegenomes.RAST.CDS.1228